Inorganic Ion Transport and Metabolism in Bartonella bacilliformis KC583
Subsystem of KBase model GCF_000015445.1, a genome-scale metabolic model of Bartonella bacilliformis KC583. It holds 4 reactions and 7 genes.
The model file names no subsystems; reactions are grouped by the subsystem or pathway that their identifiers have in BiGG, VMH, KEGG or MetaCyc, so a group may be only a fragment of its pathway.

1. phosphate-transporting ATPase (rxn05145_c0), EC 3.6.3.27, 3.A.1.7.-, 7.3.2.1
   H2O [cytosol] + ATP [cytosol] + Phosphate [extracellular space] <-> ADP [cytosol] + 2 Phosphate [cytosol] + H+ [cytosol]
   Genes: pstC and pstA and pstB and BARBAKC583_RS05985

2. zinc transport via ABC system (rxn05150_c0), EC 3.A.1.15.-, 7.2.2.s
   H2O [cytosol] + ATP [cytosol] + Zn2+ [extracellular space] -> ADP [cytosol] + Phosphate [cytosol] + Zn2+ [cytosol] + H+ [cytosol]
   Genes: BARBAKC583_RS01690 and BARBAKC583_RS01680 and BARBAKC583_RS01685

3. ATP phosphohydrolase (ferric-ion-transporting) (rxn05195_c0), EC 3.6.3.30, 7.2.2.e
   H2O [cytosol] + ATP [cytosol] + fe3 [extracellular space] -> ADP [cytosol] + Phosphate [cytosol] + H+ [cytosol] + fe3 [cytosol]

4. Hydrogen sulfide oxidation (rxn08688_c0)
   Sulfate + H+ -> 2 O2 + H2S  (cytosol)